Zeatin biosynthesis in Clostridium botulinum F str Langeland
Subsystem of AGORA2 Clostridium botulinum F str Langeland, a genome-scale metabolic model of Clostridium botulinum F str Langeland, version 2.01. It holds 3 reactions and 3 genes.

reaction | equation | compartment | EC | gene rule | PMID
2-Isopentenyl-diphosphate:ATP delta2-isopentenyltransferase | ATP + Dimethylallyl diphosphate + H+ <=> Isopentenyladenosine-5-triphosphate + Diphosphate | cytosol | - | WP_046665514.1 or CLI_RS04375 | -
O-Acetyl-L-serine acetate-lyase (adding N6-substituted adenine) | O-Acetyl-L-serine + trans-Zeatin <=> Acetate + H+ + Lupinate | cytosol | - | WP_003358658.1 | -
2-Isopentenyl-diphosphate:ADP delta2-isopentenyltransferase | ADP + Dimethylallyl diphosphate + H+ <=> Isopnetenyladenosine-5-diphosphate + Diphosphate | cytosol | - | WP_046665514.1 or CLI_RS04375 | -

Genes: WP_046665514.1, CLI_RS04375, WP_003358658.1